Nitrogen metabolism - Helicobacter cinaedi CCUG 18818 = ATCC BAA-847
KEGG pathway hcb00910
Organism: Helicobacter cinaedi CCUG 18818 = ATCC BAA-847 (Prokaryotes > Bacteria > Campylobacterota > Helicobacter)
The steps and any description are KEGG's general ones. This genome's genes are matched to them by orthology.
Class: Metabolism > Energy metabolism

Dissimilatory nitrate reduction, nitrate => ammonia (module M00530, complete in this genome):
Step 1: Nitrate => Nitrite. Nitrite + Acceptor + H2O <=> Nitrate + Reduced acceptor (R00798, EC 1.7.99.-). Catalysed by nitrate reductase (cytochrome): HCBAA847_1272; nitrate reductase (cytochrome), electron transfer subunit: HCBAA847_1275. Alternatively: 2 Ferrocytochrome + Nitrate <=> 2 Ferricytochrome + Nitrite + H2O (R03071, EC 1.9.6.1). Catalysed by nitrate reductase (cytochrome): HCBAA847_1272.
Step 2: Nitrite => Ammonia. Ammonia + 2 H2O + 6 Ferricytochrome c <=> Nitrite + 6 Ferrocytochrome c + 6 H+ (R05712, EC 1.7.2.2). Catalysed by nitrite reductase (cytochrome c-552): HCBAA847_0635; cytochrome c nitrite reductase small subunit: nrfH (HCBAA847_0636).

Further reactions:
Ammonia => L-Glutamine. ATP + L-Glutamate + Ammonia <=> ADP + Orthophosphate + L-Glutamine (R00253, EC 6.3.1.2). Catalysed by glutamine synthetase: glnA (HCBAA847_0399).
L-Glutamate <=> Ammonia. L-Glutamate + NADP+ + H2O <=> 2-Oxoglutarate + Ammonia + NADPH + H+ (R00248, EC 1.4.1.4). Catalysed by glutamate dehydrogenase (NADP+): HCBAA847_2256.
CO2 => HCO3-. HCO3- + H+ <=> CO2 + H2O (R10092, EC 4.2.1.1). Catalysed by carbonic anhydrase: icfA (HCBAA847_1145).
2-Nitropropane => Nitrite. Ethylnitronate + Oxygen + Reduced FMN <=> Acetaldehyde + Nitrite + FMN + H2O (R00025, EC 1.13.12.16). Catalysed by nitronate monooxygenase: npd (HCBAA847_0367).

Modules complete in this genome:
Dissimilatory nitrate reduction, nitrate => ammonia (M00530)
